Dioxin degradation - Streptomyces sp. SAT1
KEGG pathway strt00621
Organism: Streptomyces sp. SAT1 (Prokaryotes > Bacteria > Actinomycetota > Streptomyces)
The steps and any description are KEGG's general ones. This genome's genes are matched to them by orthology.
Class: Metabolism > Xenobiotics biodegradation and metabolism

Dioxins and dioxin-like compounds, including PCDDs, PCDFs and PCBs, are persistent organic pollutants (POPs) that are resistant to environmental degradation. However, POPs can be degraded by certain microorganisms with acquisition of a novel set of enzymes, such as biphenyl degradation by Paraburkholderia xenovorans LB400 involving four novel enzymes encoded in operon-like structures. DDT, another POP, and carbazol are also known to be degraded in similar pathways.

Reactions:
* 2-Hydroxy-2,4-pentadienoate => 4-Hydroxy-2-oxopentanoate. 2-Hydroxy-2,4-pentadienoate + H2O <=> 4-Hydroxy-2-oxopentanoate (R02601, EC 4.2.1.80). Catalysed by 2-keto-4-pentenoate hydratase: A8713_24495.
* 4-Hydroxy-2-oxopentanoate => Pyruvate + Acetaldehyde. Acetaldehyde + Pyruvate <=> 4-Hydroxy-2-oxopentanoate (R00750, EC 4.1.3.39). Catalysed by 4-hydroxy 2-oxovalerate aldolase: A8713_24505.
* Acetaldehyde => Acetyl-CoA. Acetaldehyde + CoA + NAD+ <=> Acetyl-CoA + NADH + H+ (R00228, EC 1.2.1.10). Catalysed by acetaldehyde dehydrogenase: A8713_24500.
* gamma-Oxalocrotonate => 2-Hydroxy-2,4-pentadienoate. gamma-Oxalocrotonate <=> 2-Hydroxy-2,4-pentadienoate + CO2 (R02602, EC 4.1.1.77). Catalysed by 2-oxo-3-hexenedioate decarboxylase: A8713_24465.

Compounds on the reference map, across all species:
Pyruvate; Acetyl-CoA; Acetaldehyde; Catechol; Anthranilate; Benzoate; 2-Hydroxy-2,4-pentadienoate; Salicylate; 2-Hydroxy-6-oxo-6-phenylhexa-2,4-dienoate; 4-Chlorobenzoate; 2-Hydroxymuconate; Biphenyl-2,3-diol; 4-Chlorophenylacetate; gamma-Oxalocrotonate; 2,2',3-Trihydroxybiphenyl; 4-Hydroxy-2-oxopentanoate; 1,1-Dichloro-2,2-bis(4-chlorophenyl)ethylene; DDT; 4-Chlorobiphenyl; cis-2,3-Dihydro-2,3-dihydroxy-4'-chlorobiphenyl; 2,3-Dihydroxy-4'-chlorobiphenyl; 2-Hydroxy-6-oxo-6-(4'-chlorophenyl)-hexa-2,4-dienoate; Biphenyl; cis-2,3-Dihydro-2,3-dihydroxybiphenyl; 1,1-Dichloro-2-(dihydroxy-4'-chlorophenyl)-2-(4'-chlorophenyl)ethylene; 6-Oxo-2-hydroxy-7-(4'-chlorophenyl)-3,8,8-trichloroocta-2E,4E,7E-trienoate; 2-(4'-Chlorophenyl)-3,3-dichloropropenoate; 2,3,7,8-Tetrachlorodibenzodioxin; Dibenzofuran; 2-Hydroxy-6-oxo-6-(2-hydroxyphenyl)-hexa-2,4-dienoate; Dibenzo-p-dioxin; 2,2',3-Trihydroxydiphenylether; 2-Hydroxy-6-oxo-6-(2-hydroxyphenoxy)-hexa-2,4-dienoate; Carbazole; 2'-Aminobiphenyl-2,3-diol; 2-Hydroxy-6-oxo-(2'-aminophenyl)-hexa-2,4-dienoate; 3,4,3',4'-Tetrachlorobiphenyl; 2-Hydroxy-3-chloropenta-2,4-dienoate; 3,3',4,4',5-Pentachlorobiphenyl; 1,2,3,7,8-Pentachlorodibenzodioxin; 1,2,3,4,7,8-Hexachlorodibenzodioxin; 1,2,3,6,7,8-Hexachlorodibenzodioxin; 1,2,3,7,8,9-Hexachlorodibenzodioxin; 1,2,3,4,6,7,8-Heptachlorodibenzodioxin; 2,3,7,8-Tetrachlorodibenzofuran; 1,2,3,7,8-Pentachlorodibenzofuran; 2,3,4,7,8-Pentachlorodibenzofuran; 1,2,3,4,7,8-Hexachlorodibenzofuran; 1,2,3,7,8,9-Hexachlorodibenzofuran; 1,2,3,6,7,8-Hexachlorodibenzofuran; 2,3,4,6,7,8-Hexachlorodibenzofuran; 1,2,3,4,6,7,8-Heptachlorodibenzofuran; 1,2,3,4,7,8,9-Heptachlorodibenzofuran; 1,2,3,4,6,7,8,9-Octachlorodibenzofuran; 3,4,4',5-Tetrachlorobiphenyl; 3,4,5,3',4',5'-Hexachlorobiphenyl; 2,3,4,3',4'-Pentachlorobiphenyl; 2,3,4,4',5-Pentachlorobiphenyl; 2,3',4,4',5-Pentachlorobiphenyl; 2,3',4,4',5'-Pentachlorobiphenyl; 2,3,3',4,4',5-Hexachlorobiphenyl; 2,3,3',4,4',5'-Hexachlorobiphenyl; 2,3',4,4',5,5'-Hexachlorobiphenyl; 2,3,3',4,4',5,5'-Heptachlorobiphenyl; 1,2,3,4,6,7,8,9-Octachlorodibenzo-p-dioxin; cis-3-[2,2-Dichloro-1-(4-chlorophenyl)vinyl]-6-chlorocyclohexa-3,5-diene-1,2-diol

Related pathways:
* Citrate cycle (TCA cycle); Tyrosine metabolism; Benzoate degradation; Fluorobenzoate degradation; Pyruvate metabolism; Aminobenzoate degradation
